# Vancomycin resistance - Lactococcus lactis subsp. cremoris A76
KEGG pathway llr01502
Organism: Lactococcus lactis subsp. cremoris A76 (Prokaryotes > Bacteria > Bacilli > Lactococcus)
The steps and any description are KEGG's general ones. This genome's genes are matched to them by orthology.
Class: Human Diseases > Drug resistance: antimicrobial

[Genes]
llh_8355: Phospho-N-acetylmuramoyl-pentapeptide-transferase [K01000; EC 2.7.8.13]
llh_8495: Alanine racemase [K01775; EC 5.1.1.1]
llh_2000: D-alanine--D-alanine ligase [K01921; EC 6.3.2.4]
llh_2005: UDP-N-acetylmuramoylalanyl-D-glutamyl-2,6-diaminopimelate--D-alanyl-D-alanine ligase [K01929; EC 6.3.2.10]
llh_4580: UDP-N-acetylglucosamine--N-acetylmuramyl-(pentapeptide) pyrophosphoryl-undecaprenol N-acetylglucosamine transferase [K02563; EC 2.4.1.227]
llh_7875: D-alanyl-D-alanine carboxypeptidase [K07260; EC 3.4.17.14]
